One subsystem of AGORA2 Streptococcus infantis X, a genome-scale metabolic model of Streptococcus infantis X, version 2.01: 3 reactions and 5 genes.

reaction | equation | compartment | EC | gene rule | PMID
UDP-apiose:apigenin 7-O-beta-D-glucoside 2-O-beta-D-apiofuranosyltransferase | Apigenin 7-O-beta-D-glucoside + UDP-apiose ⇌ Apigenin 7-O-[beta-D-apiosyl-(1->2)-beta-D-glucoside] + proton + UDP | cytosol | - | HMPREF1124_RS10090 | -
Digalacturonate hydrolase | Digalacturonate + Water ⇌ 2 D-Galacturonate | cytosol | - | HMPREF1124_RS10830 | -
sucrose hydrolyzing enzyme | Water + Sucrose → D-Fructose + D-glucose | cytosol | 3.2.1.26 | (HMPREF1124_RS11995 or WP_006153351.1) or WP_006153142.1 | -

Genes: HMPREF1124_RS10090, HMPREF1124_RS10830, HMPREF1124_RS11995, WP_006153351.1, WP_006153142.1

Subsystem: Plant polysaccharide degradation